Cyanoamino acid metabolism - Corynebacterium glutamicum AR1
KEGG pathway cgq00460
Organism: Corynebacterium glutamicum AR1 (Prokaryotes > Bacteria > Actinomycetota > Corynebacterium)
The steps and any description are KEGG's general ones. This genome's genes are matched to them by orthology.
Only part of this genome's gene assignments is listed here.
Class: Metabolism > Metabolism of other amino acids

[Reactions]
L-Asparagine => L-Aspartate. L-Asparagine + H2O <=> L-Aspartate + Ammonia (R00485, EC 3.5.1.1). Catalysed by L-asparaginase: CGLAR1_10015.
3-Cyano-L-alanine => gamma-Glutamyl-beta-cyanoalanine. 3-Cyano-L-alanine + L-Glutamate <=> gamma-Glutamyl-beta-cyanoalanine + H2O (R03970, EC 2.3.2.2). Catalysed by gamma-glutamyltranspeptidase / glutathione hydrolase: CGLAR1_05190.
3-Aminopropiononitrile => gamma-Glutamyl-beta-aminopropiononitrile. 3-Aminopropiononitrile + L-Glutamate <=> gamma-Glutamyl-beta-aminopropiononitrile + H2O (R03971, EC 2.3.2.2). Catalysed by gamma-glutamyltranspeptidase / glutathione hydrolase: CGLAR1_05190.
Glycine <=> L-Serine. 5,10-Methylenetetrahydrofolate + Glycine + H2O <=> Tetrahydrofolate + L-Serine (R00945, EC 2.1.2.1). Catalysed by glycine hydroxymethyltransferase: CGLAR1_05355.
